Butanoate metabolism in Enterococcus faecalis TX0031
Subsystem of AGORA2 Enterococcus faecalis TX0031, a genome-scale metabolic model of Enterococcus faecalis TX0031, version 2.01. It holds 4 reactions and 5 genes.

1. acetolactate decarboxylase, EC 4.1.1.5
   (S)-2-Acetolactate + H+ => (R)-Acetoin + CO2  (cytosol)
   Genes: HMPREF9502_RS05505 or WP_002392327.1

2. acetoin dehydrogenase complex, EC 2.3.1.190
   (R)-Acetoin + CoA + NAD+ <=> Acetaldehyde + Acetyl-CoA + H+ + NADH  (cytosol)

3. Butyrate kinase, reversible, EC 2.7.2.7
   ATP + Butyrate <=> ADP + Butanoyl phosphate  (cytosol)
   Genes: HMPREF9502_RS14075 or WP_002357472.1

4. succinate-semialdehyde dehydrogenase (NAD), reversible, EC 1.2.1.16, 1.2.1.24
   H2O + NAD+ + Succinic semialdehyde <=> 2 H+ + NADH + Succinate  (cytosol)
   Genes: WP_002392726.1